A KEGG organism pathway
Organism: Kordia antarctica (Prokaryotes > Bacteria > Bacteroidota > Kordia) (part 3 of 7)
The steps and any description are KEGG's general ones. This genome's genes are matched to them by orthology.

Reaction sequence 30
Step 3: (S)-1-Pyrroline-5-carboxylate <=> L-Proline. L-Proline + NAD+ <=> (S)-1-Pyrroline-5-carboxylate + NADH + H+ (R01248, EC 1.5.1.2). Catalysed by pyrroline-5-carboxylate reductase: proC (IMCC3317_20150). Alternatively: L-Proline + NADP+ <=> (S)-1-Pyrroline-5-carboxylate + NADPH + H+ (R01251, EC 1.5.1.2). Catalysed by pyrroline-5-carboxylate reductase: proC.
Step 4: L-Proline <=> (S)-1-Pyrroline-5-carboxylate. L-Proline + Quinone <=> (S)-1-Pyrroline-5-carboxylate + Hydroquinone (R01253, EC 1.5.5.2). Catalysed by proline dehydrogenase: fadM_2 (IMCC3317_03650).

Reaction sequence 31
Step 1: UDP-N-acetyl-alpha-D-glucosamine <=> UDP-N-acetyl-2-amino-2-deoxy-D-glucuronate. UDP-N-acetyl-alpha-D-glucosamine + 2 NAD+ + H2O <=> UDP-N-acetyl-2-amino-2-deoxy-D-glucuronate + 2 NADH + 2 H+ (R00421, EC 1.1.1.136). Catalysed by UDP-N-acetyl-D-glucosamine/UDP-N-acetyl-D-galactosamine dehydrogenase: wbpA (IMCC3317_28520).
Step 2: UDP-N-acetyl-2-amino-2-deoxy-D-glucuronate <=> UDP-N-acetyl-D-galactosaminuronic acid (R08706, EC 5.1.3.45). Catalysed by UDP-N-acetylglucosamine/UDP-N-acetyl-alpha-D-glucosaminouronate 4-epimerase: wbgU (IMCC3317_28530).
Step 3: From the substrate of step 1: UDP-N-acetyl-alpha-D-glucosamine <=> UDP-N-acetyl-D-galactosamine (R00418, EC 5.1.3.7). Catalysed by UDP-N-acetylglucosamine/UDP-N-acetyl-alpha-D-glucosaminouronate 4-epimerase: wbgU.
Step 4: UDP-N-acetyl-D-galactosamine <=> UDP-N-acetyl-D-galactosaminuronic acid. UDP-N-acetyl-D-galactosamine + 2 NAD+ + H2O <=> UDP-N-acetyl-D-galactosaminuronic acid + 2 NADH + 2 H+ (R06894, EC 1.1.1.-). Catalysed by UDP-N-acetyl-D-glucosamine/UDP-N-acetyl-D-galactosamine dehydrogenase: wbpA.

Reaction sequence 32
Step 1: Dimethylallyl diphosphate + Isopentenyl diphosphate <=> Geranyl diphosphate. Dimethylallyl diphosphate + Isopentenyl diphosphate <=> Diphosphate + Geranyl diphosphate (R01658, EC 2.5.1.1). Catalysed by geranylgeranyl diphosphate synthase, type II: hepT (IMCC3317_26530).
Step 2: Geranyl diphosphate + Isopentenyl diphosphate <=> trans,trans-Farnesyl diphosphate. Geranyl diphosphate + Isopentenyl diphosphate <=> Diphosphate + trans,trans-Farnesyl diphosphate (R02003, EC 2.5.1.10). Catalysed by geranylgeranyl diphosphate synthase, type II: hepT.
Step 3: trans,trans-Farnesyl diphosphate + Isopentenyl diphosphate <=> Geranylgeranyl diphosphate. trans,trans-Farnesyl diphosphate + Isopentenyl diphosphate <=> Diphosphate + Geranylgeranyl diphosphate (R02061, EC 2.5.1.29). Catalysed by geranylgeranyl diphosphate synthase, type II: hepT.

Reaction sequence 33
Step 1: Phosphatidate <=> CDP-diacylglycerol. CTP + Phosphatidate <=> Diphosphate + CDP-diacylglycerol (R01799, EC 2.7.7.41). Catalysed by phosphatidate cytidylyltransferase: cdsA (IMCC3317_40180).
Step 2: CDP-diacylglycerol <=> Phosphatidylserine. CDP-diacylglycerol + L-Serine <=> CMP + Phosphatidylserine (R01800, EC 2.7.8.8). Catalysed by CDP-diacylglycerol---serine O-phosphatidyltransferase: IMCC3317_05570.
Step 3: Phosphatidylserine <=> Phosphatidylethanolamine. Phosphatidylserine <=> Phosphatidylethanolamine + CO2 (R02055, EC 4.1.1.65). Catalysed by phosphatidylserine decarboxylase: psd_1 (IMCC3317_31800), psd_2 (IMCC3317_40170), psd_3 (IMCC3317_45140).

Reaction sequence 34 (genes listed for only part of it)
Step 1: D-Glucose 1-phosphate <=> UDP-glucose. Reaction R00289. No gene is listed for this step.
Step 2: UDP-glucose <=> Amylose. Reaction R00292. No gene is listed for this step.
Step 3: From the substrate of step 1: D-Glucose 1-phosphate <=> ADP-glucose. ATP + D-Glucose 1-phosphate <=> Diphosphate + ADP-glucose (R00948, EC 2.7.7.27). Catalysed by glucose-1-phosphate adenylyltransferase: glgC (IMCC3317_14100).
Step 4: ADP-glucose <=> Amylose. ADP-glucose + Amylose <=> ADP + Amylose (R02421, EC 2.4.1.21). Catalysed by starch synthase: glgA_2 (IMCC3317_32740).
Step 5: Amylose <=> Starch (R02110, EC 2.4.1.18). Catalysed by 1,4-alpha-glucan branching enzyme: glgB_1 (IMCC3317_13880).

Reaction sequence 35
Step 1: D-Fructose 6-phosphate <=> D-Mannose 6-phosphate. D-Mannose 6-phosphate <=> D-Fructose 6-phosphate (R00772, EC 5.3.1.8). Catalysed by mannose-6-phosphate isomerase: manA (IMCC3317_41670).
Step 2: D-Mannose 6-phosphate <=> D-Mannose 1-phosphate (R01818, EC 5.4.2.8). Catalysed by phosphomannomutase: algC (IMCC3317_02930).
Step 3: D-Mannose 1-phosphate <=> GDP-mannose. GTP + D-Mannose 1-phosphate <=> Diphosphate + GDP-mannose (R00885, EC 2.7.7.13). Catalysed by mannose-1-phosphate guanylyltransferase: rfbM (IMCC3317_20240).

Reaction sequence 36
Step 1: UDP-N-acetyl-alpha-D-glucosamine <=> UDP-N-acetyl-D-mannosamine (R00420, EC 5.1.3.14). Catalysed by UDP-N-acetylglucosamine 2-epimerase (non-hydrolysing): wecB (IMCC3317_28510).
Step 2: UDP-N-acetyl-D-mannosamine <=> UDP-N-acetyl-D-mannosaminouronate. UDP-N-acetyl-D-mannosamine + 2 NAD+ + H2O <=> UDP-N-acetyl-D-mannosaminouronate + 2 NADH + 2 H+ (R03317, EC 1.1.1.336). Catalysed by UDP-N-acetyl-D-mannosaminuronic acid dehydrogenase: wecC (IMCC3317_28500).

Reaction sequence 37 (genes listed for only part of it)
Step 1: GTP <=> Formamidopyrimidine nucleoside triphosphate. GTP + H2O <=> Formamidopyrimidine nucleoside triphosphate (R00428, EC 3.5.4.16). Catalysed by GTP cyclohydrolase IA: folE_1 (IMCC3317_09140), folE_2 (IMCC3317_10630), folE_3 (IMCC3317_16760).
Step 2: Formamidopyrimidine nucleoside triphosphate <=> 2,5-Diaminopyrimidine nucleoside triphosphate. Formamidopyrimidine nucleoside triphosphate + H2O <=> 2,5-Diaminopyrimidine nucleoside triphosphate + Formate (R05046, EC 3.5.4.16). Catalysed by GTP cyclohydrolase IA: folE_1, folE_2, folE_3.
Step 3: 2,5-Diaminopyrimidine nucleoside triphosphate <=> 2,5-Diamino-6-(5'-triphosphoryl-3',4'-trihydroxy-2'-oxopentyl)-amino-4-oxopyrimidine (R05048, EC 3.5.4.16). Catalysed by GTP cyclohydrolase IA: folE_1, folE_2, folE_3.
Step 4: 2,5-Diamino-6-(5'-triphosphoryl-3',4'-trihydroxy-2'-oxopentyl)-amino-4-oxopyrimidine <=> 7,8-Dihydroneopterin 3'-triphosphate. 7,8-Dihydroneopterin 3'-triphosphate + H2O <=> 2,5-Diamino-6-(5'-triphosphoryl-3',4'-trihydroxy-2'-oxopentyl)-amino-4-oxopyrimidine (R04639, EC 3.5.4.16). Catalysed by GTP cyclohydrolase IA: folE_1, folE_2, folE_3.
Step 5: 7,8-Dihydroneopterin 3'-triphosphate <=> Dihydroneopterin phosphate. Reaction R04638. No gene is listed for this step.
Step 6: Dihydroneopterin phosphate <=> 7,8-Dihydroneopterin. Reaction R04621. No gene is listed for this step.
- Alternative to steps 5-6: 7,8-Dihydroneopterin 3'-triphosphate <=> 7,8-Dihydroneopterin. 7,8-Dihydroneopterin 3'-triphosphate + 3 H2O <=> 7,8-Dihydroneopterin + 3 Orthophosphate (R04620, EC 3.1.3.1). Catalysed by alkaline phosphatase D: IMCC3317_16340.
Step 7: 7,8-Dihydroneopterin <=> 6-(Hydroxymethyl)-7,8-dihydropterin. 7,8-Dihydroneopterin <=> Glycolaldehyde + 6-(Hydroxymethyl)-7,8-dihydropterin (R03504, EC 4.1.2.25). Catalysed by 7,8-dihydroneopterin aldolase/epimerase/oxygenase: folB (IMCC3317_29220).
Step 8: 6-(Hydroxymethyl)-7,8-dihydropterin <=> 6-Hydroxymethyl-7,8-dihydropterin diphosphate. Reaction R03503. No gene is listed for this step.
Step 9: From the product of step 7: 6-(Hydroxymethyl)-7,8-dihydropterin <=> Dihydropteroate. 6-(Hydroxymethyl)-7,8-dihydropterin + 4-Aminobenzoate <=> Dihydropteroate + H2O (R03066, EC 2.5.1.15). Catalysed by dihydropteroate synthase: folP_1 (IMCC3317_16460).
Step 10: From the product of step 8: 6-Hydroxymethyl-7,8-dihydropterin diphosphate <=> Dihydropteroate. 6-Hydroxymethyl-7,8-dihydropterin diphosphate + 4-Aminobenzoate <=> Diphosphate + Dihydropteroate (R03067, EC 2.5.1.15). Catalysed by dihydropteroate synthase: folP_1.
Step 11: Dihydropteroate <=> Dihydrofolate. ATP + Dihydropteroate + L-Glutamate <=> ADP + Orthophosphate + Dihydrofolate (R02237, EC 6.3.2.12, 6.3.2.17). Catalysed by dihydrofolate synthase / folylpolyglutamate synthase: fgs (IMCC3317_20470).
Step 12: Dihydrofolate <=> Tetrahydrofolate. Tetrahydrofolate + NAD+ <=> Dihydrofolate + NADH + H+ (R00936, EC 1.5.1.3). Catalysed by dihydrofolate reductase: dfrA (IMCC3317_36880). Alternatively: Tetrahydrofolate + NADP+ <=> Dihydrofolate + NADPH + H+ (R00939, EC 1.5.1.3). Catalysed by dihydrofolate reductase: dfrA.

Reaction sequence 38 (genes listed for only part of it)
Step 1: alpha-D-Glucose <=> alpha-D-Glucose 6-phosphate. Reaction R01786 or R02189 or R09085. No gene is listed for this step.
Step 2: alpha-D-Glucose 6-phosphate <=> D-Fructose 6-phosphate (R13199, EC 5.3.1.9). Catalysed by glucose-6-phosphate isomerase: pgi (IMCC3317_31430).
Step 3: D-Fructose 6-phosphate <=> D-Fructose 1,6-bisphosphate. ATP + D-Fructose 6-phosphate <=> ADP + D-Fructose 1,6-bisphosphate (R00756, EC 2.7.1.11). Catalysed by 6-phosphofructokinase 1: pfkA_1 (IMCC3317_12270), pfkA_2 (IMCC3317_19490).
Step 4: D-Fructose 1,6-bisphosphate <=> Glycerone phosphate + D-Glyceraldehyde 3-phosphate. Reaction R01068 (fbaA, fbaB), as in step 7 of reaction sequence 7.
Step 5: Glycerone phosphate <=> D-Glyceraldehyde 3-phosphate. Reaction R01015 (tpiA), as in step 6 of reaction sequence 7.
Step 6: D-Glyceraldehyde 3-phosphate <=> 3-Phospho-D-glyceroyl phosphate. Reaction R01061 (gapA, gap2_1, gap2_2, IMCC3317_19460), as in step 5 of reaction sequence 7. Alternatively: Reaction R01063 (IMCC3317_19460), as in step 5 of reaction sequence 7.
Step 7: 3-Phospho-D-glyceroyl phosphate <=> 3-Phospho-D-glycerate. Reaction R01512 (pgk), as in step 4 of reaction sequence 7.
Step 8: 3-Phospho-D-glycerate <=> 2-Phospho-D-glycerate. Reaction R01518 (gpmI_2), as in step 3 of reaction sequence 7.
Step 9: 2-Phospho-D-glycerate <=> Phosphoenolpyruvate. Reaction R00658 (eno), as in step 2 of reaction sequence 7.
Step 10: Phosphoenolpyruvate <=> Pyruvate. ATP + Pyruvate <=> ADP + Phosphoenolpyruvate (R00200, EC 2.7.1.40). Catalysed by pyruvate kinase: pyk (IMCC3317_30130).

Reaction sequence 39 (genes listed for only part of it)
Step 1: UDP-N-acetyl-alpha-D-glucosamine <=> UDP-3-O-(3-hydroxytetradecanoyl)-N-acetylglucosamine. (3R)-3-Hydroxytetradecanoyl-[acyl-carrier protein] + UDP-N-acetyl-alpha-D-glucosamine <=> Acyl-carrier protein + UDP-3-O-(3-hydroxytetradecanoyl)-N-acetylglucosamine (R04567, EC 2.3.1.129). Catalysed by UDP-N-acetylglucosamine acyltransferase: lpxA (IMCC3317_03780).
Step 2: UDP-3-O-(3-hydroxytetradecanoyl)-N-acetylglucosamine <=> UDP-3-O-(3-hydroxytetradecanoyl)-D-glucosamine. UDP-3-O-(3-hydroxytetradecanoyl)-N-acetylglucosamine + H2O <=> UDP-3-O-(3-hydroxytetradecanoyl)-D-glucosamine + Acetate (R04587, EC 3.5.1.108). Catalysed by UDP-3-O-[3-hydroxymyristoyl] N-acetylglucosamine deacetylase / 3-hydroxyacyl-[acyl-carrier-protein] dehydratase: lpxC.
Step 3: UDP-3-O-(3-hydroxytetradecanoyl)-D-glucosamine <=> UDP-2,3-bis(3-hydroxytetradecanoyl)glucosamine. UDP-3-O-(3-hydroxytetradecanoyl)-D-glucosamine + (3R)-3-Hydroxytetradecanoyl-[acyl-carrier protein] <=> UDP-2,3-bis(3-hydroxytetradecanoyl)glucosamine + Acyl-carrier protein (R04550, EC 2.3.1.191). Catalysed by UDP-3-O-[3-hydroxymyristoyl] glucosamine N-acyltransferase: lpxD_1 (IMCC3317_03760), lpxD_2 (IMCC3317_03800), lpxD_3 (IMCC3317_39750).
Step 4: UDP-2,3-bis(3-hydroxytetradecanoyl)glucosamine <=> Lipid X. UDP-2,3-bis(3-hydroxytetradecanoyl)glucosamine + H2O <=> UMP + Lipid X (R04549, EC 3.6.1.54). Catalysed by UDP-2,3-diacylglucosamine hydrolase: lpxH (IMCC3317_29830).
Step 5: UDP-2,3-bis(3-hydroxytetradecanoyl)glucosamine + Lipid X <=> Lipid A disaccharide. UDP-2,3-bis(3-hydroxytetradecanoyl)glucosamine + Lipid X <=> UDP + Lipid A disaccharide (R04606, EC 2.4.1.182). Catalysed by lipid-A-disaccharide synthase: lpxB (IMCC3317_23750).
Step 6: Lipid A disaccharide <=> 2,3,2'3'-Tetrakis(3-hydroxytetradecanoyl)-D-glucosaminyl-1,6-beta-D-glucosamine 1,4'-bisphosphate. ATP + Lipid A disaccharide <=> ADP + 2,3,2'3'-Tetrakis(3-hydroxytetradecanoyl)-D-glucosaminyl-1,6-beta-D-glucosamine 1,4'-bisphosphate (R04657, EC 2.7.1.130). Catalysed by tetraacyldisaccharide 4'-kinase: lpxK (IMCC3317_39900).
Step 7: 2,3,2'3'-Tetrakis(3-hydroxytetradecanoyl)-D-glucosaminyl-1,6-beta-D-glucosamine 1,4'-bisphosphate <=> 3-Deoxy-D-manno-octulosonyl-lipid IV(A). 2,3,2'3'-Tetrakis(3-hydroxytetradecanoyl)-D-glucosaminyl-1,6-beta-D-glucosamine 1,4'-bisphosphate + CMP-3-deoxy-D-manno-octulosonate <=> 3-Deoxy-D-manno-octulosonyl-lipid IV(A) + CMP (R04658, EC 2.4.99.12). Catalysed by 3-deoxy-D-manno-octulosonic-acid transferase: waaA (IMCC3317_36800).
Step 8: 3-Deoxy-D-manno-octulosonyl-lipid IV(A) <=> KDO2-lipid IVA. 3-Deoxy-D-manno-octulosonyl-lipid IV(A) + CMP-3-deoxy-D-manno-octulosonate <=> KDO2-lipid IVA + CMP (R05074, EC 2.4.99.13). Catalysed by 3-deoxy-D-manno-octulosonic-acid transferase: waaA.
Step 9: KDO2-lipid IVA <=> Lauroyl-KDO2-lipid IV(A). Dodecanoyl-[acyl-carrier protein] + KDO2-lipid IVA <=> Lauroyl-KDO2-lipid IV(A) + Acyl-carrier protein (R05146, EC 2.3.1.241). Catalysed by Kdo2-lipid IVA lauroyltransferase/acyltransferase: lpxP (IMCC3317_02980).
Step 10: Lauroyl-KDO2-lipid IV(A) <=> KDO2-lipid A. Reaction R05075. No gene is listed for this step.

Reaction sequence 40 (genes listed for only part of it)
Step 1: beta-D-Glucose 6-phosphate <=> D-Glucono-1,5-lactone 6-phosphate. Reaction R02736 or R10907. No gene is listed for this step.
Step 2: D-Glucono-1,5-lactone 6-phosphate <=> 6-Phospho-D-gluconate. Reaction R02035. No gene is listed for this step.
Step 3: 6-Phospho-D-gluconate <=> D-Ribulose 5-phosphate. 6-Phospho-D-gluconate + NADP+ <=> D-Ribulose 5-phosphate + CO2 + NADPH + H+ (R01528, EC 1.1.1.44). Catalysed by 6-phosphogluconate dehydrogenase: gnd (IMCC3317_07120). Alternatively: 6-Phospho-D-gluconate + NAD+ <=> D-Ribulose 5-phosphate + CO2 + NADH + H+ (R10221, EC 1.1.1.343). Catalysed by 6-phosphogluconate dehydrogenase: gnd.
Step 4: D-Ribulose 5-phosphate <=> D-Xylulose 5-phosphate. Reaction R01529 (rpe), as in step 4 of reaction sequence 16.
Step 5: From the product of step 3: D-Ribulose 5-phosphate <=> D-Ribose 5-phosphate. Reaction R01056 (rpiB), as in step 5 of reaction sequence 16.
Step 6: D-Ribose 5-phosphate + D-Xylulose 5-phosphate <=> Sedoheptulose 7-phosphate + D-Glyceraldehyde 3-phosphate. Reaction R01641 (dxs_2, tktB), as in step 3 of reaction sequence 16.
Step 7: Sedoheptulose 7-phosphate + D-Glyceraldehyde 3-phosphate <=> D-Erythrose 4-phosphate + D-Fructose 6-phosphate. Reaction R08575 (tal), as in step 2 of reaction sequence 16.
Step 8: D-Erythrose 4-phosphate + D-Xylulose 5-phosphate <=> D-Fructose 6-phosphate + D-Glyceraldehyde 3-phosphate. Reaction R01067 (dxs_2, tktB), as in step 1 of reaction sequence 16.
Step 9: D-Fructose 6-phosphate <=> alpha-D-Glucose 6-phosphate. Reaction R13199 (pgi), as in step 2 of reaction sequence 38.
Step 10: alpha-D-Glucose 6-phosphate <=> beta-D-Glucose 6-phosphate (R02739, EC 5.3.1.9). Catalysed by glucose-6-phosphate isomerase: pgi.

Reaction sequence 41 (genes listed for only part of it)
Step 1: L-Aspartate <=> 4-Phospho-L-aspartate. Reaction R00480 (lysC, thrA_1, thrA_2), as in step 1 of reaction sequence 8.
Step 2: 4-Phospho-L-aspartate <=> L-Aspartate 4-semialdehyde. Reaction R02291 (asd), as in step 2 of reaction sequence 8.
Step 3: L-Aspartate 4-semialdehyde <=> (2S,4S)-4-Hydroxy-2,3,4,5-tetrahydrodipicolinate. Reaction R10147 (dapA_1), as in step 3 of reaction sequence 8.
Step 4: (2S,4S)-4-Hydroxy-2,3,4,5-tetrahydrodipicolinate <=> 2,3,4,5-Tetrahydrodipicolinate. Reaction R04198 (dapB), as in step 4 of reaction sequence 8. Alternatively: Reaction R04199 (dapB), as in step 4 of reaction sequence 8.
Step 5: 2,3,4,5-Tetrahydrodipicolinate <=> N-Succinyl-2-L-amino-6-oxoheptanedioate. Succinyl-CoA + 2,3,4,5-Tetrahydrodipicolinate + H2O <=> CoA + N-Succinyl-2-L-amino-6-oxoheptanedioate (R04365, EC 2.3.1.117). Catalysed by 2,3,4,5-tetrahydropyridine-2,6-dicarboxylate N-succinyltransferase: dapD (IMCC3317_43760).
Step 6: N-Succinyl-2-L-amino-6-oxoheptanedioate <=> N-Succinyl-LL-2,6-diaminoheptanedioate. N-Succinyl-LL-2,6-diaminoheptanedioate + 2-Oxoglutarate <=> N-Succinyl-2-L-amino-6-oxoheptanedioate + L-Glutamate (R04475, EC 2.6.1.17). Catalysed by acetylornithine/N-succinyldiaminopimelate aminotransferase: argD (IMCC3317_38390), patA_3 (IMCC3317_43920).
Step 7: N-Succinyl-LL-2,6-diaminoheptanedioate <=> LL-2,6-Diaminoheptanedioate. Reaction R02734. No gene is listed for this step.
Step 8: LL-2,6-Diaminoheptanedioate <=> meso-2,6-Diaminoheptanedioate. Reaction R02735 (dapF), as in step 6 of reaction sequence 8.
Step 9: meso-2,6-Diaminoheptanedioate <=> L-Lysine. Reaction R00451 (lysA), as in step 7 of reaction sequence 8.

Reaction sequence 42 (genes listed for only part of it)
Step 1: Acetyl-CoA <=> Pyruvate. Reaction R01196 or R10866. No gene is listed for this step.
Step 2: Pyruvate <=> Phosphoenolpyruvate. ATP + Pyruvate + H2O <=> AMP + Phosphoenolpyruvate + Orthophosphate (R00199, EC 2.7.9.2). Catalysed by pyruvate, water dikinase: pigC (IMCC3317_03530).
Step 3: Phosphoenolpyruvate <=> Oxaloacetate. Orthophosphate + Oxaloacetate <=> H2O + Phosphoenolpyruvate + CO2 (R00345, EC 4.1.1.31). Catalysed by phosphoenolpyruvate carboxylase: ppc (IMCC3317_03590).
Step 4: Oxaloacetate <=> (S)-Malate. Reaction R00342 (mdh), as in step 10 of reaction sequence 2.
Step 5: (S)-Malate <=> Fumarate. Reaction R01082 (fumC), as in step 9 of reaction sequence 2.
Step 6: Fumarate <=> Succinate. Reaction R02164 (frdA, frdB, IMCC3317_33570), as in step 8 of reaction sequence 2.
Step 7: Succinate <=> Succinyl-CoA. Reaction R00405 (sucD, sucC), as in step 7 of reaction sequence 2.
Step 8: Succinyl-CoA <=> 2-Oxoglutarate. Reaction R01197. No gene is listed for this step.
Step 9: 2-Oxoglutarate <=> Isocitrate. Reaction R00267 (icd), as in step 3 of reaction sequence 2.
Step 10: Isocitrate <=> cis-Aconitate. Reaction R01900 (acn), as in step 2 of reaction sequence 2.
Step 11: cis-Aconitate <=> Citrate. Reaction R01325 (acn), as in step 2 of reaction sequence 2.
Step 12: Citrate <=> (3S)-Citryl-CoA. Reaction R01322. No gene is listed for this step.
Step 13: (3S)-Citryl-CoA <=> Oxaloacetate + Acetyl-CoA. Reaction R00354. No gene is listed for this step.

Reaction sequence 43 (genes listed for only part of it)
Step 1: GTP <=> 2,5-Diamino-6-(5-phospho-D-ribosylamino)pyrimidin-4(3H)-one. GTP + 4 H2O <=> Formate + 2,5-Diamino-6-(5-phospho-D-ribosylamino)pyrimidin-4(3H)-one + 2 Orthophosphate (R00425, EC 3.5.4.25). Catalysed by 3,4-dihydroxy 2-butanone 4-phosphate synthase / GTP cyclohydrolase II: ribBA (IMCC3317_45590).
Step 2: 2,5-Diamino-6-(5-phospho-D-ribosylamino)pyrimidin-4(3H)-one <=> 5-Amino-6-(5'-phosphoribosylamino)uracil. 2,5-Diamino-6-(5-phospho-D-ribosylamino)pyrimidin-4(3H)-one + H2O <=> 5-Amino-6-(5'-phosphoribosylamino)uracil + Ammonia (R03459, EC 3.5.4.26). Catalysed by diaminohydroxyphosphoribosylaminopyrimidine deaminase / 5-amino-6-(5-phosphoribosylamino)uracil reductase: ribD_1 (IMCC3317_01030).
Step 3: 5-Amino-6-(5'-phosphoribosylamino)uracil <=> 5-Amino-6-(5'-phospho-D-ribitylamino)uracil. 5-Amino-6-(5'-phospho-D-ribitylamino)uracil + NADP+ <=> 5-Amino-6-(5'-phosphoribosylamino)uracil + NADPH + H+ (R03458, EC 1.1.1.193). Catalysed by diaminohydroxyphosphoribosylaminopyrimidine deaminase / 5-amino-6-(5-phosphoribosylamino)uracil reductase: ribD_1.
Step 4: 5-Amino-6-(5'-phospho-D-ribitylamino)uracil <=> 5-Amino-6-(1-D-ribitylamino)uracil. Reaction R07280. No gene is listed for this step.
Step 5: New starting compound: D-Ribulose 5-phosphate <=> L-3,4-Dihydroxybutan-2-one 4-phosphate. D-Ribulose 5-phosphate <=> L-3,4-Dihydroxybutan-2-one 4-phosphate + Formate (R07281, EC 4.1.99.12). Catalysed by 3,4-dihydroxy 2-butanone 4-phosphate synthase / GTP cyclohydrolase II: ribBA.
Step 6: 5-Amino-6-(1-D-ribitylamino)uracil + L-3,4-Dihydroxybutan-2-one 4-phosphate <=> 6,7-Dimethyl-8-(D-ribityl)lumazine. 5-Amino-6-(1-D-ribitylamino)uracil + L-3,4-Dihydroxybutan-2-one 4-phosphate <=> 6,7-Dimethyl-8-(D-ribityl)lumazine + 2 H2O + Orthophosphate (R04457, EC 2.5.1.78). Catalysed by 6,7-dimethyl-8-ribityllumazine synthase: ribH (IMCC3317_44340).
Step 7: 6,7-Dimethyl-8-(D-ribityl)lumazine <=> Riboflavin. 2 6,7-Dimethyl-8-(D-ribityl)lumazine <=> Riboflavin + 5-Amino-6-(1-D-ribitylamino)uracil (R00066, EC 2.5.1.9). Catalysed by riboflavin synthase: ribE (IMCC3317_29560).
Step 8: Riboflavin <=> FMN. ATP + Riboflavin <=> ADP + FMN (R00549, EC 2.7.1.26). Catalysed by riboflavin kinase / FMN adenylyltransferase: ribF (IMCC3317_34080).
Step 9: FMN <=> FAD. ATP + FMN <=> Diphosphate + FAD (R00161, EC 2.7.7.2). Catalysed by riboflavin kinase / FMN adenylyltransferase: ribF.

Reaction sequence 44 (genes listed for only part of it)
Step 1: Chorismate <=> Isochorismate (R01717, EC 5.4.4.2). Catalysed by isochorismate synthase: menF (IMCC3317_12040).
Step 2: Isochorismate <=> 2-Succinyl-5-enolpyruvyl-6-hydroxy-3-cyclohexene-1-carboxylate. Isochorismate + 2-Oxoglutarate <=> 2-Succinyl-5-enolpyruvyl-6-hydroxy-3-cyclohexene-1-carboxylate + CO2 (R08165, EC 2.2.1.9). Catalysed by 2-succinyl-5-enolpyruvyl-6-hydroxy-3-cyclohexene-1-carboxylate synthase: menD (IMCC3317_12030).
Step 3: 2-Succinyl-5-enolpyruvyl-6-hydroxy-3-cyclohexene-1-carboxylate <=> (1R,6R)-6-Hydroxy-2-succinylcyclohexa-2,4-diene-1-carboxylate. Reaction R08166. No gene is listed for this step.
Step 4: (1R,6R)-6-Hydroxy-2-succinylcyclohexa-2,4-diene-1-carboxylate <=> 2-Succinylbenzoate. 2-Succinylbenzoate + H2O <=> (1R,6R)-6-Hydroxy-2-succinylcyclohexa-2,4-diene-1-carboxylate (R04031, EC 4.2.1.113). Catalysed by o-succinylbenzoate synthase: ykfB (IMCC3317_11890).
Step 5: 2-Succinylbenzoate <=> 2-Succinylbenzoyl-CoA. ATP + 2-Succinylbenzoate + CoA <=> AMP + Diphosphate + 2-Succinylbenzoyl-CoA (R04030, EC 6.2.1.26). Catalysed by o-succinylbenzoate---CoA ligase: menE_1 (IMCC3317_11830).
Step 6: 2-Succinylbenzoyl-CoA <=> 1,4-Dihydroxy-2-naphthoyl-CoA. 2-Succinylbenzoyl-CoA <=> 1,4-Dihydroxy-2-naphthoyl-CoA + H2O (R07263, EC 4.1.3.36). Catalysed by naphthoate synthase: menB (IMCC3317_11950).
Step 7: 1,4-Dihydroxy-2-naphthoyl-CoA <=> 1,4-Dihydroxy-2-naphthoate. 1,4-Dihydroxy-2-naphthoyl-CoA + H2O <=> 1,4-Dihydroxy-2-naphthoate + CoA (R07262, EC 3.1.2.28). Catalysed by 1,4-dihydroxy-2-naphthoyl-CoA hydrolase: IMCC3317_12050.
Step 8: 1,4-Dihydroxy-2-naphthoate + all-trans-Polyprenyl diphosphate <=> Demethylmenaquinol. all-trans-Polyprenyl diphosphate + 1,4-Dihydroxy-2-naphthoate <=> Demethylmenaquinol + Diphosphate + CO2 (R10757, EC 2.5.1.74). Catalysed by 1,4-dihydroxy-2-naphthoate polyprenyltransferase: menA_2 (IMCC3317_11920).
Step 9: Demethylmenaquinol <=> Menaquinol. Demethylmenaquinol + S-Adenosyl-L-methionine <=> Menaquinol + S-Adenosyl-L-homocysteine (R09736, EC 2.1.1.163). Catalysed by demethylmenaquinone methyltransferase / 2-methoxy-6-polyprenyl-1,4-benzoquinol methylase: menG_2 (IMCC3317_38960).

Reaction sequence 45 (genes listed for only part of it)
Step 1: Malonyl-[acyl-carrier protein] <=> Malonyl-[acp] methyl ester. Reaction R09543. No gene is listed for this step.
Step 2: Malonyl-[acp] methyl ester <=> 3-Ketoglutaryl-[acp] methyl ester. Malonyl-[acp] methyl ester + Malonyl-[acyl-carrier protein] <=> 3-Ketoglutaryl-[acp] methyl ester + CO2 + Acyl-carrier protein (R10115, EC 2.3.1.179, 2.3.1.41). Catalysed by 3-oxoacyl-[acyl-carrier-protein] synthase I: fabF_1, fabF_5; 3-oxoacyl-[acyl-carrier-protein] synthase II: fabF_2, fabF_3.
Step 3: 3-Ketoglutaryl-[acp] methyl ester <=> 3-Hydroxyglutaryl-[acp] methyl ester. 3-Ketoglutaryl-[acp] methyl ester + NADPH + H+ <=> 3-Hydroxyglutaryl-[acp] methyl ester + NADP+ (R10116, EC 1.1.1.100). Catalysed by 3-oxoacyl-[acyl-carrier protein] reductase: fabG_1, fabG_2, linC, fabG_3, fabG_4, fabG_5, tsaC1.
Step 4: 3-Hydroxyglutaryl-[acp] methyl ester <=> Enoylglutaryl-[acp] methyl ester. 3-Hydroxyglutaryl-[acp] methyl ester <=> Enoylglutaryl-[acp] methyl ester + H2O (R10117, EC 4.2.1.59). Catalysed by 3-hydroxyacyl-[acyl-carrier-protein] dehydratase: IMCC3317_22690, fabZ_2.
Step 5: Enoylglutaryl-[acp] methyl ester <=> Glutaryl-[acp] methyl ester. Enoylglutaryl-[acp] methyl ester + NADPH + H+ <=> Glutaryl-[acp] methyl ester + NADP+ (R10118, EC 1.3.1.10). Catalysed by enoyl-[acyl-carrier protein] reductase I: fabI.
Step 6: Glutaryl-[acp] methyl ester <=> 3-Ketopimeloyl-[acp] methyl ester. Glutaryl-[acp] methyl ester + Malonyl-[acyl-carrier protein] <=> 3-Ketopimeloyl-[acp] methyl ester + CO2 + Acyl-carrier protein (R10119, EC 2.3.1.179, 2.3.1.41). Catalysed by 3-oxoacyl-[acyl-carrier-protein] synthase I: fabF_1, fabF_5; 3-oxoacyl-[acyl-carrier-protein] synthase II: fabF_2, fabF_3.
Step 7: 3-Ketopimeloyl-[acp] methyl ester <=> 3-Hydroxypimeloyl-[acp] methyl ester. 3-Ketopimeloyl-[acp] methyl ester + NADPH + H+ <=> 3-Hydroxypimeloyl-[acp] methyl ester + NADP+ (R10120, EC 1.1.1.100). Catalysed by 3-oxoacyl-[acyl-carrier protein] reductase: fabG_1, fabG_2, linC, fabG_3, fabG_4, fabG_5, tsaC1.
Step 8: 3-Hydroxypimeloyl-[acp] methyl ester <=> Enoylpimeloyl-[acp] methyl ester. 3-Hydroxypimeloyl-[acp] methyl ester <=> Enoylpimeloyl-[acp] methyl ester + H2O (R10121, EC 4.2.1.59). Catalysed by 3-hydroxyacyl-[acyl-carrier-protein] dehydratase: IMCC3317_22690, fabZ_2.
Step 9: Enoylpimeloyl-[acp] methyl ester <=> Pimeloyl-[acyl-carrier protein] methyl ester. Enoylpimeloyl-[acp] methyl ester + NADPH + H+ <=> Pimeloyl-[acyl-carrier protein] methyl ester + NADP+ (R10122, EC 1.3.1.10). Catalysed by enoyl-[acyl-carrier protein] reductase I: fabI.
Step 10: Pimeloyl-[acyl-carrier protein] methyl ester <=> Pimeloyl-[acyl-carrier protein]. Reaction R09725. No gene is listed for this step.

Reaction sequence 46 (genes listed for only part of it)
Step 1: Phenylacetic acid <=> Phenylacetyl-CoA. ATP + Phenylacetic acid + CoA <=> AMP + Diphosphate + Phenylacetyl-CoA (R02539, EC 6.2.1.30). Catalysed by phenylacetate-CoA ligase: IMCC3317_22700.
Step 2: Phenylacetyl-CoA <=> 2-(1,2-Epoxy-1,2-dihydrophenyl)acetyl-CoA. Phenylacetyl-CoA + Oxygen + NADPH + H+ <=> 2-(1,2-Epoxy-1,2-dihydrophenyl)acetyl-CoA + H2O + NADP+ (R09838, EC 1.14.13.149). Catalysed by ring-1,2-phenylacetyl-CoA epoxidase subunit PaaA: paaA (IMCC3317_21790); ring-1,2-phenylacetyl-CoA epoxidase subunit PaaB: paaB (IMCC3317_21780); ring-1,2-phenylacetyl-CoA epoxidase subunit PaaC: paaC (IMCC3317_21770); ring-1,2-phenylacetyl-CoA epoxidase subunit PaaD: paaD (IMCC3317_21760); ring-1,2-phenylacetyl-CoA epoxidase subunit PaaE: paaE_1 (IMCC3317_21800), paaE_2 (IMCC3317_28140).
Step 3: 2-(1,2-Epoxy-1,2-dihydrophenyl)acetyl-CoA <=> 2-Oxepin-2(3H)-ylideneacetyl-CoA (R09837, EC 5.3.3.18). Catalysed by 2-(1,2-epoxy-1,2-dihydrophenyl)acetyl-CoA isomerase: paaG (IMCC3317_21750).
Step 4: 2-Oxepin-2(3H)-ylideneacetyl-CoA <=> 3-Oxo-5,6-dehydrosuberyl-CoA semialdehyde. 2-Oxepin-2(3H)-ylideneacetyl-CoA + H2O <=> 3-Oxo-5,6-dehydrosuberyl-CoA semialdehyde (R09836, EC 3.3.2.12). Catalysed by oxepin-CoA hydrolase / 3-oxo-5,6-dehydrosuberyl-CoA semialdehyde dehydrogenase: paaZ (IMCC3317_21690).
Step 5: 3-Oxo-5,6-dehydrosuberyl-CoA semialdehyde <=> 3-Oxo-5,6-dehydrosuberyl-CoA. 3-Oxo-5,6-dehydrosuberyl-CoA semialdehyde + NADP+ + H2O <=> 3-Oxo-5,6-dehydrosuberyl-CoA + NADPH + H+ (R09820, EC 1.2.1.91). Catalysed by oxepin-CoA hydrolase / 3-oxo-5,6-dehydrosuberyl-CoA semialdehyde dehydrogenase: paaZ.
Step 6: 3-Oxo-5,6-dehydrosuberyl-CoA <=> 5-Carboxy-2-pentenoyl-CoA. 3-Oxo-5,6-dehydrosuberyl-CoA + CoA <=> 5-Carboxy-2-pentenoyl-CoA + Acetyl-CoA (R09839, EC 2.3.1.223). Catalysed by 2-(1,2-epoxy-1,2-dihydrophenyl)acetyl-CoA isomerase: paaG.
Step 7: 5-Carboxy-2-pentenoyl-CoA <=> (3S)-3-Hydroxyadipyl-CoA. Reaction R06942. No gene is listed for this step.

This pathway is Metabolic pathways - Kordia antarctica.
KEGG pathway kan01100
